One subsystem of 1196179.3 (emmamglass/PATHGENN), a genome-scale metabolic model of Listeria monocytogenes serotype 1/2a str. 99-6370: 7 reactions and 20 genes.
The model file names no subsystems; reactions are grouped by the subsystem or pathway that their identifiers have in BiGG, VMH, KEGG or MetaCyc, so a group may be only a fragment of its pathway.
Identifiers like gym:GYMC10_4090 are KEGG genes, often of other species, which seem to stand in for this genome's matching genes.

reaction | equation | compartment | EC | gene rule | PMID
Hexokinase | D-Glucose + ATP <=> D-glucose-6-phosphate + ADP + H+ | cytosol | 2.7.1.1, 2.7.1.2 | gym:GYMC10_4090 or aqt:FN924_15425 or lmot:LMOSLCC2540_0038 or myl:C3E77_01360 or miu:ABE85_02535 or bgl:bglu_1g08040 or cbe:Cbei_4565 or lch:Lcho_3330 or fmo:C4N19_01680 or bce:BC0441 or lmo:lmo1339 or masw:AM586_23275 or rdp:RD2015_3675 | -
Myo-Inositol-1(Or 4)-Monophosphatase | Inositol 3-phosphate + H2O => Phosphate + L-Inositol | cytosol | 3.1.3.25 | eat:EAT1b_2794 or lmn:LM5578_1149 | -
myo-Inositol:NAD+ 2-oxidoreductase | NAD + L-Inositol <=> 2-Inosose + NADH + H+ | cytosol | 1.1.1.18 | rbz:B9057_15570 | -
Dttp:Alpha-D-Glucose-1-Phosphate Thymidylyltransferase | Glucose-1-phosphate + TTP <=> PPi + dTDPglucose | cytosol | 2.7.7.24 | lmo:lmo1081 | -
Dtdp-Glucose 4,6-Dehydratase | dTDPglucose => H2O + dTDP-4-oxo-6-deoxy-D-glucose | cytosol | 4.2.1.46 | lmn:LM5578_1166 | -
dTDP-4-dehydro-6-deoxy-D-glucose 3,5-epimerase | dTDP-4-oxo-6-deoxy-D-glucose <=> dTDP-4-oxo-L-rhamnose | cytosol | 5.1.3.13 | lmo:lmo1082 | -
Dtdp-4-Dehydrorhamnose Reductase | NADPH + H+ + dTDP-4-oxo-L-rhamnose <=> dTDP-rhamnose + NADP | cytosol | 1.1.1.133 | lmn:LM5578_1167 | -

Genes: gym:GYMC10_4090, aqt:FN924_15425, lmot:LMOSLCC2540_0038, myl:C3E77_01360, miu:ABE85_02535, bgl:bglu_1g08040, cbe:Cbei_4565, lch:Lcho_3330, fmo:C4N19_01680, bce:BC0441, lmo:lmo1339, masw:AM586_23275, rdp:RD2015_3675, eat:EAT1b_2794, lmn:LM5578_1149, rbz:B9057_15570, lmo:lmo1082, lmo:lmo1081, lmn:LM5578_1166, lmn:LM5578_1167

Subsystem: Streptomycin biosynthesis